AGORA2 Helicobacter pylori NQ1671: Fatty acid synthesis
Organism: Helicobacter pylori NQ1671
99 reactions and 6 genes.
Reactions are grouped by the subsystem they have in other AGORA2 strains.

1. 2-methylpropionyl-ACPmalonyl-[acyl-carrier-protein] C-acyltransferase (decarboxylating), EC 2.3.1.41
   2-methylpropionyl-ACP,isobutyryl-ACP + proton + Malonyl-[acyl-carrier protein] -> 4-methyl-3-oxo-pentanoyl-ACP + acyl carrier protein + Carbon dioxide  (cytoplasm)
   Genes: HPNQ1671_RS03690 and HPNQ1671_RS07545

2. 4-methyl-3-oxo-pentanoyl-ACPNADP+ oxidoreductase, EC 1.1.1.100
   4-methyl-3-oxo-pentanoyl-ACP + proton + Nicotinamide adenine dinucleotide phosphate - reduced <-> 4-methyl-3-hydroxy-pentanoyl-ACP + Nicotinamide adenine dinucleotide phosphate  (cytoplasm)
   Genes: HPNQ1671_RS03145 or HPNQ1671_RS03700

3. 3-methylbutanoyl-ACPmalonyl-[acyl-carrier-protein] C-acyltransferase (decarboxylating), EC 2.3.1.41
   3-methylbutanoyl-ACP,isovaleryl-ACP + proton + Malonyl-[acyl-carrier protein] -> 5-methyl-3-oxo-hexanoyl-ACP + acyl carrier protein + Carbon dioxide  (cytoplasm)
   Genes: HPNQ1671_RS07545 and HPNQ1671_RS03690

4. 5-methyl-3-oxo-hexanoyl-ACPNADP+ oxidoreductase, EC 1.1.1.100
   5-methyl-3-oxo-hexanoyl-ACP + proton + Nicotinamide adenine dinucleotide phosphate - reduced <-> 5-methyl-3-hydroxy-hexanoyl-ACP + Nicotinamide adenine dinucleotide phosphate  (cytoplasm)
   Genes: HPNQ1671_RS03145 or HPNQ1671_RS03700

5. 5-methyl-3-hydroxy-hexanoyl-ACP hydro-lyase, EC 4.2.1.59
   5-methyl-3-hydroxy-hexanoyl-ACP -> 5-methyl-trans-hex-2-enoyl-ACP + Water  (cytoplasm)

6. 5-methyl-trans-hex-2-enoyl-ACPNAD+ oxidoreductase (A-specific), EC 1.3.1.9
   5-methyl-trans-hex-2-enoyl-ACP + proton + Nicotinamide adenine dinucleotide - reduced -> 5-methyl-hexanoyl-ACP + Nicotinamide adenine dinucleotide  (cytoplasm)
   Genes: HPNQ1671_RS07580

7. 5-methyl-hexanoyl-ACPmalonyl-[acyl-carrier-protein] C-acyltransferase (decarboxylating), EC 2.3.1.41
   5-methyl-hexanoyl-ACP + proton + Malonyl-[acyl-carrier protein] -> 7-methyl-3-oxo-octanoyl-ACP + acyl carrier protein + Carbon dioxide  (cytoplasm)
   Genes: HPNQ1671_RS03690 and HPNQ1671_RS07545

8. 7-methyl-3-oxo-octanoyl-ACPNADP+ oxidoreductase, EC 1.1.1.100
   7-methyl-3-oxo-octanoyl-ACP + proton + Nicotinamide adenine dinucleotide phosphate - reduced <-> 7-methyl-3-hydroxy-octanoyl-ACP + Nicotinamide adenine dinucleotide phosphate  (cytoplasm)
   Genes: HPNQ1671_RS03700 or HPNQ1671_RS03145

9. 7-methyl-3-hydroxy-octanoyl-ACP hydro-lyase, EC 4.2.1.59
   7-methyl-3-hydroxy-octanoyl-ACP -> 7-methyl-trans-oct-2-enoyl-ACP + Water  (cytoplasm)

10. 7-methyl-trans-oct-2-enoyl-ACPNAD+ oxidoreductase (A-specific), EC 1.3.1.9
   7-methyl-trans-oct-2-enoyl-ACP + proton + Nicotinamide adenine dinucleotide - reduced -> 7-methyl-octanoyl-ACP + Nicotinamide adenine dinucleotide  (cytoplasm)
   Genes: HPNQ1671_RS07580

11. 7-methyl-octanoyl-ACPmalonyl-[acyl-carrier-protein] C-acyltransferase (decarboxylating), EC 2.3.1.41
   7-methyl-octanoyl-ACP + proton + Malonyl-[acyl-carrier protein] -> 9-methyl-3-oxo-decanoyl-ACP + acyl carrier protein + Carbon dioxide  (cytoplasm)
   Genes: HPNQ1671_RS07545 and HPNQ1671_RS03690

12. 9-methyl-3-oxo-decanoyl-ACPNADP+ oxidoreductase, EC 1.1.1.100
   9-methyl-3-oxo-decanoyl-ACP + proton + Nicotinamide adenine dinucleotide phosphate - reduced <-> 9-methyl-3-hydroxy-decanoyl-ACP + Nicotinamide adenine dinucleotide phosphate  (cytoplasm)
   Genes: HPNQ1671_RS03700 or HPNQ1671_RS03145

13. 9-methyl-3-hydroxy-decanoyl-ACP hydro-lyase, EC 4.2.1.59
   9-methyl-3-hydroxy-decanoyl-ACP -> 9-methyl-trans-dec-2-enoyl-ACP + Water  (cytoplasm)

14. 9-methyl-trans-dec-2-enoyl-ACPNAD+ oxidoreductase (A-specific), EC 1.3.1.9
   9-methyl-trans-dec-2-enoyl-ACP + proton + Nicotinamide adenine dinucleotide - reduced -> 9-methyl-decanoyl-ACP + Nicotinamide adenine dinucleotide  (cytoplasm)
   Genes: HPNQ1671_RS07580

15. 9-methyl-decanoyl-ACPmalonyl-[acyl-carrier-protein] C-acyltransferase (decarboxylating), EC 2.3.1.41
   9-methyl-decanoyl-ACP + proton + Malonyl-[acyl-carrier protein] -> 11-methyl-3-oxo-dodecanoyl-ACP + acyl carrier protein + Carbon dioxide  (cytoplasm)
   Genes: HPNQ1671_RS03690 and HPNQ1671_RS07545

16. 11-methyl-3-oxo-dodecanoyl-ACPNADP+ oxidoreductase, EC 1.1.1.100
   11-methyl-3-oxo-dodecanoyl-ACP + proton + Nicotinamide adenine dinucleotide phosphate - reduced <-> 11-methyl-3-hydroxy-dodecanoyl-ACP + Nicotinamide adenine dinucleotide phosphate  (cytoplasm)
   Genes: HPNQ1671_RS03145 or HPNQ1671_RS03700

17. 11-methyl-3-hydroxy-dodecanoyl-ACP hydro-lyase, EC 4.2.1.59
   11-methyl-3-hydroxy-dodecanoyl-ACP -> 11-methyl-trans-dodec-2-enoyl-ACP + Water  (cytoplasm)

18. 11-methyl-trans-dodec-2-enoyl-ACPNAD+ oxidoreductase (A-specific), EC 1.3.1.9
   11-methyl-trans-dodec-2-enoyl-ACP + proton + Nicotinamide adenine dinucleotide - reduced -> 11-methyl-dodecanoyl-ACP + Nicotinamide adenine dinucleotide  (cytoplasm)
   Genes: HPNQ1671_RS07580

19. 11-methyl-dodecanoyl-ACPmalonyl-[acyl-carrier-protein] C-acyltransferase (decarboxylating), EC 2.3.1.41
   11-methyl-dodecanoyl-ACP + proton + Malonyl-[acyl-carrier protein] -> 13-methyl-3-oxo-tetra-decanoyl-ACP + acyl carrier protein + Carbon dioxide  (cytoplasm)
   Genes: HPNQ1671_RS03690 and HPNQ1671_RS07545

20. 13-methyl-3-oxo-tetra-decanoyl-ACPNADP+ oxidoreductase, EC 1.1.1.100
   13-methyl-3-oxo-tetra-decanoyl-ACP + proton + Nicotinamide adenine dinucleotide phosphate - reduced <-> 13-methyl-3-hydroxy-tetra-decanoyl-ACP + Nicotinamide adenine dinucleotide phosphate  (cytoplasm)
   Genes: HPNQ1671_RS03700 or HPNQ1671_RS03145

21. 13-methyl-3-hydroxy-tetra-decanoyl-ACP hydro-lyase, EC 4.2.1.59
   13-methyl-3-hydroxy-tetra-decanoyl-ACP -> 13-methyl-trans-tetra-dec-2-enoyl-ACP + Water  (cytoplasm)

22. 13-methyl-trans-tetra-dec-2-enoyl-ACPNAD+ oxidoreductase (A-specific), EC 1.3.1.9
   13-methyl-trans-tetra-dec-2-enoyl-ACP + proton + Nicotinamide adenine dinucleotide - reduced -> 13-methyl-tetra-decanoyl-ACP + Nicotinamide adenine dinucleotide  (cytoplasm)
   Genes: HPNQ1671_RS07580

23. 13-methyl-tetra-decanoyl-ACPmalonyl-[acyl-carrier-protein] C-acyltransferase (decarboxylating), EC 2.3.1.41
   13-methyl-tetra-decanoyl-ACP + proton + Malonyl-[acyl-carrier protein] -> 15-methyl-3-oxo-hexa-decanoyl-ACP + acyl carrier protein + Carbon dioxide  (cytoplasm)
   Genes: HPNQ1671_RS07545 and HPNQ1671_RS03690

24. 15-methyl-3-oxo-hexa-decanoyl-ACPNADP+ oxidoreductase, EC 1.1.1.100
   15-methyl-3-oxo-hexa-decanoyl-ACP + proton + Nicotinamide adenine dinucleotide phosphate - reduced <-> 15-methyl-3-hydroxy-hexa-decanoyl-ACP + Nicotinamide adenine dinucleotide phosphate  (cytoplasm)
   Genes: HPNQ1671_RS03700 or HPNQ1671_RS03145

25. 15-methyl-3-hydroxy-hexa-decanoyl-ACP hydro-lyase, EC 4.2.1.59
   15-methyl-3-hydroxy-hexa-decanoyl-ACP -> 15-methyl-trans-hexa-dec-2-enoyl-ACP + Water  (cytoplasm)

26. 15-methyl-trans-hexa-dec-2-enoyl-ACPNAD+ oxidoreductase (A-specific), EC 1.3.1.9
   15-methyl-trans-hexa-dec-2-enoyl-ACP + proton + Nicotinamide adenine dinucleotide - reduced -> 15-methyl-hexa-decanoyl-ACP + Nicotinamide adenine dinucleotide  (cytoplasm)
   Genes: HPNQ1671_RS07580

27. 4-methyl-3-oxo-hexanoyl-ACPmalonyl-[acyl-carrier-protein] C-acyltransferase (decarboxylating), EC 2.3.1.41
   2-methylbutanoyl-ACP,2-methylbutyryl-ACP + proton + Malonyl-[acyl-carrier protein] -> 4-methyl-3-oxo-hexanoyl-ACP + acyl carrier protein + Carbon dioxide  (cytoplasm)
   Genes: HPNQ1671_RS07545 and HPNQ1671_RS03690

28. 4-methyl-3-oxo-hexanoyl-ACPNADP+ oxidoreductase, EC 1.1.1.100
   4-methyl-3-oxo-hexanoyl-ACP + proton + Nicotinamide adenine dinucleotide phosphate - reduced <-> 4-methyl-3-hydroxy-hexanoyl-ACP + Nicotinamide adenine dinucleotide phosphate  (cytoplasm)
   Genes: HPNQ1671_RS03700 or HPNQ1671_RS03145

29. 4-methyl-3-hydroxy-hexanoyl-ACP hydro-lyase, EC 4.2.1.59
   4-methyl-3-hydroxy-hexanoyl-ACP -> 4-methyl-trans-hex-2-enoyl-ACP + Water  (cytoplasm)

30. 4-methyl-trans-hex-2-enoyl-ACPNAD+ oxidoreductase (A-specific), EC 1.3.1.9
   4-methyl-trans-hex-2-enoyl-ACP + proton + Nicotinamide adenine dinucleotide - reduced -> 4-methyl-hexanoyl-ACP + Nicotinamide adenine dinucleotide  (cytoplasm)
   Genes: HPNQ1671_RS07580

31. 4-methyl-hexanoyl-ACPmalonyl-[acyl-carrier-protein] C-acyltransferase (decarboxylating), EC 2.3.1.41
   4-methyl-hexanoyl-ACP + proton + Malonyl-[acyl-carrier protein] -> 6-methyl-3-oxo-octanoyl-ACP + acyl carrier protein + Carbon dioxide  (cytoplasm)
   Genes: HPNQ1671_RS03690 and HPNQ1671_RS07545

32. 6-methyl-3-oxo-octanoyl-ACPNADP+ oxidoreductase, EC 1.1.1.100
   6-methyl-3-oxo-octanoyl-ACP + proton + Nicotinamide adenine dinucleotide phosphate - reduced <-> 6-methyl-3-hydroxy-octanoyl-ACP + Nicotinamide adenine dinucleotide phosphate  (cytoplasm)
   Genes: HPNQ1671_RS03145 or HPNQ1671_RS03700

33. 6-methyl-3-hydroxy-octanoyl-ACP hydro-lyase, EC 4.2.1.59
   6-methyl-3-hydroxy-octanoyl-ACP -> 6-methyl-trans-oct-2-enoyl-ACP + Water  (cytoplasm)

34. 6-methyl-trans-oct-2-enoyl-ACPNAD+ oxidoreductase (A-specific), EC 1.3.1.9
   6-methyl-trans-oct-2-enoyl-ACP + proton + Nicotinamide adenine dinucleotide - reduced -> 6-methyl-octanoyl-ACP + Nicotinamide adenine dinucleotide  (cytoplasm)
   Genes: HPNQ1671_RS07580

35. 6-methyl-octanoyl-ACPmalonyl-[acyl-carrier-protein] C-acyltransferase (decarboxylating), EC 2.3.1.41
   6-methyl-octanoyl-ACP + proton + Malonyl-[acyl-carrier protein] -> 8-methyl-3-oxo-decanoyl-ACP + acyl carrier protein + Carbon dioxide  (cytoplasm)
   Genes: HPNQ1671_RS03690 and HPNQ1671_RS07545

36. 8-methyl-3-oxo-decanoyl-ACPNADP+ oxidoreductase, EC 1.1.1.100
   8-methyl-3-oxo-decanoyl-ACP + proton + Nicotinamide adenine dinucleotide phosphate - reduced <-> 8-methyl-3-hydroxy-decanoyl-ACP + Nicotinamide adenine dinucleotide phosphate  (cytoplasm)
   Genes: HPNQ1671_RS03700 or HPNQ1671_RS03145

37. 8-methyl-3-hydroxy-decanoyl-ACP hydro-lyase, EC 4.2.1.59
   8-methyl-3-hydroxy-decanoyl-ACP -> 8-methyl-trans-dec-2-enoyl-ACP + Water  (cytoplasm)

38. 8-methyl-trans-dec-2-enoyl-ACPNAD+ oxidoreductase (A-specific), EC 1.3.1.9
   8-methyl-trans-dec-2-enoyl-ACP + proton + Nicotinamide adenine dinucleotide - reduced -> 8-methyl-decanoyl-ACP + Nicotinamide adenine dinucleotide  (cytoplasm)
   Genes: HPNQ1671_RS07580

39. 8-methyl-decanoyl-ACPmalonyl-[acyl-carrier-protein] C-acyltransferase (decarboxylating), EC 2.3.1.41
   8-methyl-decanoyl-ACP + proton + Malonyl-[acyl-carrier protein] -> 10-methyl-3-oxo-dodecanoyl-ACP + acyl carrier protein + Carbon dioxide  (cytoplasm)
   Genes: HPNQ1671_RS03690 and HPNQ1671_RS07545

40. 10-methyl-3-oxo-dodecanoyl-ACPNADP+ oxidoreductase, EC 1.1.1.100
   10-methyl-3-oxo-dodecanoyl-ACP + proton + Nicotinamide adenine dinucleotide phosphate - reduced <-> 10-methyl-3-hydroxy-dodecanoyl-ACP + Nicotinamide adenine dinucleotide phosphate  (cytoplasm)
   Genes: HPNQ1671_RS03145 or HPNQ1671_RS03700

41. 10-methyl-3-hydroxy-dodecanoyl-ACP hydro-lyase, EC 4.2.1.59
   10-methyl-3-hydroxy-dodecanoyl-ACP -> 10-methyl-trans-dodec-2-enoyl-ACP + Water  (cytoplasm)

42. 10-methyl-trans-dodec-2-enoyl-ACPNAD+ oxidoreductase (A-specific), EC 1.3.1.9
   10-methyl-trans-dodec-2-enoyl-ACP + proton + Nicotinamide adenine dinucleotide - reduced -> 10-methyl-dodecanoyl-ACP + Nicotinamide adenine dinucleotide  (cytoplasm)
   Genes: HPNQ1671_RS07580

43. 10-methyl-dodecanoyl-ACPmalonyl-[acyl-carrier-protein] C-acyltransferase (decarboxylating), EC 2.3.1.41
   10-methyl-dodecanoyl-ACP + proton + Malonyl-[acyl-carrier protein] -> 12-methyl-3-oxo-tetra-decanoyl-ACP + acyl carrier protein + Carbon dioxide  (cytoplasm)
   Genes: HPNQ1671_RS07545 and HPNQ1671_RS03690

44. 12-methyl-3-oxo-tetra-decanoyl-ACPNADP+ oxidoreductase, EC 1.1.1.100
   12-methyl-3-oxo-tetra-decanoyl-ACP + proton + Nicotinamide adenine dinucleotide phosphate - reduced <-> 12-methyl-3-hydroxy-tetra-decanoyl-ACP + Nicotinamide adenine dinucleotide phosphate  (cytoplasm)
   Genes: HPNQ1671_RS03145 or HPNQ1671_RS03700

45. 12-methyl-3-hydroxy-tetra-decanoyl-ACP hydro-lyase, EC 4.2.1.59
   12-methyl-3-hydroxy-tetra-decanoyl-ACP -> 12-methyl-trans-tetra-dec-2-enoyl-ACP + Water  (cytoplasm)

46. 12-methyl-trans-tetra-dec-2-enoyl-ACPNAD+ oxidoreductase (A-specific), EC 1.3.1.9
   12-methyl-trans-tetra-dec-2-enoyl-ACP + proton + Nicotinamide adenine dinucleotide - reduced -> 12-methyl-tetra-decanoyl-ACP + Nicotinamide adenine dinucleotide  (cytoplasm)
   Genes: HPNQ1671_RS07580

47. 12-methyl-tetra-decanoyl-ACPmalonyl-[acyl-carrier-protein] C-acyltransferase (decarboxylating), EC 2.3.1.41
   12-methyl-tetra-decanoyl-ACP + proton + Malonyl-[acyl-carrier protein] -> 14-methyl-3-oxo-hexa-decanoyl-ACP + acyl carrier protein + Carbon dioxide  (cytoplasm)
   Genes: HPNQ1671_RS07545 and HPNQ1671_RS03690

48. 14-methyl-3-oxo-hexa-decanoyl-ACPNADP+ oxidoreductase, EC 1.1.1.100
   14-methyl-3-oxo-hexa-decanoyl-ACP + proton + Nicotinamide adenine dinucleotide phosphate - reduced <-> 14-methyl-3-hydroxy-hexa-decanoyl-ACP + Nicotinamide adenine dinucleotide phosphate  (cytoplasm)
   Genes: HPNQ1671_RS03145 or HPNQ1671_RS03700

49. 14-methyl-3-hydroxy-hexa-decanoyl-ACP hydro-lyase, EC 4.2.1.59
   14-methyl-3-hydroxy-hexa-decanoyl-ACP -> 14-methyl-trans-hexa-dec-2-enoyl-ACP + Water  (cytoplasm)

50. 14-methyl-trans-hexa-dec-2-enoyl-ACPNAD+ oxidoreductase (A-specific), EC 1.3.1.9
   14-methyl-trans-hexa-dec-2-enoyl-ACP + proton + Nicotinamide adenine dinucleotide - reduced -> 14-methyl-hexa-decanoyl-ACP + Nicotinamide adenine dinucleotide  (cytoplasm)
   Genes: HPNQ1671_RS07580

51. 10-methyl-trans-undec-2-enoyl-ACPNAD+ oxidoreductase (A-specific), EC 1.3.1.9
   10-methyl-trans-undec-2-enoyl-ACP + proton + Nicotinamide adenine dinucleotide - reduced -> 10-methyl-undecanoyl-ACP + Nicotinamide adenine dinucleotide  (cytoplasm)
   Genes: HPNQ1671_RS07580

52. 10-methyl-undecanoyl-ACPmalonyl-[acyl-carrier-protein] C-acyltransferase (decarboxylating), EC 2.3.1.41
   10-methyl-undecanoyl-ACP + proton + Malonyl-[acyl-carrier protein] -> 12-methyl-3-oxo-tridecanoyl-ACP + acyl carrier protein + Carbon dioxide  (cytoplasm)
   Genes: HPNQ1671_RS03690 and HPNQ1671_RS07545

53. 12-methyl-3-oxo-tridecanoyl-ACPNADP+ oxidoreductase, EC 1.1.1.100
   12-methyl-3-oxo-tridecanoyl-ACP + proton + Nicotinamide adenine dinucleotide phosphate - reduced <-> 12-methyl-3-hydroxy-tridecanoyl-ACP + Nicotinamide adenine dinucleotide phosphate  (cytoplasm)
   Genes: HPNQ1671_RS03700 or HPNQ1671_RS03145

54. 12-methyl-trans-tridec-2-enoyl-ACPNAD+ oxidoreductase (A-specific), EC 1.3.1.9
   12-methyl-trans-tridec-2-enoyl-ACP + proton + Nicotinamide adenine dinucleotide - reduced -> 12-methyl-tridecanoyl-ACP + Nicotinamide adenine dinucleotide  (cytoplasm)
   Genes: HPNQ1671_RS07580

55. 12-methyl-tridecanoyl-ACPmalonyl-[acyl-carrier-protein] C-acyltransferase (decarboxylating), EC 2.3.1.41
   12-methyl-tridecanoyl-ACP + proton + Malonyl-[acyl-carrier protein] -> 14-methyl-3-oxo-pentadecanoyl-ACP + acyl carrier protein + Carbon dioxide  (cytoplasm)
   Genes: HPNQ1671_RS07545 and HPNQ1671_RS03690

56. 14-methyl-3-oxo-pentadecanoyl-ACPNADP+ oxidoreductase, EC 1.1.1.100
   14-methyl-3-oxo-pentadecanoyl-ACP + proton + Nicotinamide adenine dinucleotide phosphate - reduced <-> 14-methyl-3-hydroxy-pentadecanoyl-ACP + Nicotinamide adenine dinucleotide phosphate  (cytoplasm)
   Genes: HPNQ1671_RS03145 or HPNQ1671_RS03700

57. 14-methyl-trans-pentadec-2-enoyl-ACPNAD+ oxidoreductase (A-specific), EC 1.3.1.9
   14-methyl-trans-pentadec-2-enoyl-ACP + proton + Nicotinamide adenine dinucleotide - reduced -> 14-methyl-pentadecanoyl-ACP + Nicotinamide adenine dinucleotide  (cytoplasm)
   Genes: HPNQ1671_RS07580

58. 4-methyl-trans-pent-2-enoyl-ACPNAD+ oxidoreductase (A-specific), EC 1.3.1.9
   4-methyl-trans-pent-2-enoyl-ACP + proton + Nicotinamide adenine dinucleotide - reduced -> 4-methyl-pentanoyl-ACP + Nicotinamide adenine dinucleotide  (cytoplasm)
   Genes: HPNQ1671_RS07580

59. 4-methyl-pentanoyl-ACPmalonyl-[acyl-carrier-protein] C-acyltransferase (decarboxylating), EC 2.3.1.41
   4-methyl-pentanoyl-ACP + proton + Malonyl-[acyl-carrier protein] -> 6-methyl-3-oxo-heptanoyl-ACP + acyl carrier protein + Carbon dioxide  (cytoplasm)
   Genes: HPNQ1671_RS07545 and HPNQ1671_RS03690

60. 6-methyl-3-oxo-heptanoyl-ACPNADP+ oxidoreductase, EC 1.1.1.100
   6-methyl-3-oxo-heptanoyl-ACP + proton + Nicotinamide adenine dinucleotide phosphate - reduced <-> 6-methyl-3-hydroxy-heptanoyl-ACP + Nicotinamide adenine dinucleotide phosphate  (cytoplasm)
   Genes: HPNQ1671_RS03145 or HPNQ1671_RS03700

61. 6-methyl-trans-hept-2-enoyl-ACPNAD+ oxidoreductase (A-specific), EC 1.3.1.9
   6-methyl-trans-hept-2-enoyl-ACP + proton + Nicotinamide adenine dinucleotide - reduced -> 6-methyl-heptanoyl-ACP + Nicotinamide adenine dinucleotide  (cytoplasm)
   Genes: HPNQ1671_RS07580

62. 6-methyl-heptanoyl-ACPmalonyl-[acyl-carrier-protein] C-acyltransferase (decarboxylating), EC 2.3.1.41
   6-methyl-heptanoyl-ACP + proton + Malonyl-[acyl-carrier protein] -> 8-methyl-3-oxo-nonanoyl-ACP + acyl carrier protein + Carbon dioxide  (cytoplasm)
   Genes: HPNQ1671_RS07545 and HPNQ1671_RS03690

63. 8-methyl-3-oxo-nonanoyl-ACPNADP+ oxidoreductase, EC 1.1.1.100
   8-methyl-3-oxo-nonanoyl-ACP + proton + Nicotinamide adenine dinucleotide phosphate - reduced <-> 8-methyl-3-hydroxy-nonanoyl-ACP + Nicotinamide adenine dinucleotide phosphate  (cytoplasm)
   Genes: HPNQ1671_RS03700 or HPNQ1671_RS03145

64. 8-methyl-trans-non-2-enoyl-ACPNAD+ oxidoreductase (A-specific), EC 1.3.1.9
   8-methyl-trans-non-2-enoyl-ACP + proton + Nicotinamide adenine dinucleotide - reduced -> 8-methyl-nonanoyl-ACP + Nicotinamide adenine dinucleotide  (cytoplasm)
   Genes: HPNQ1671_RS07580

65. 8-methyl-nonanoyl-ACPmalonyl-[acyl-carrier-protein] C-acyltransferase (decarboxylating), EC 2.3.1.41
   8-methyl-nonanoyl-ACP + proton + Malonyl-[acyl-carrier protein] -> 10-methyl-3-oxo-undecanoyl-ACP + acyl carrier protein + Carbon dioxide  (cytoplasm)
   Genes: HPNQ1671_RS07545 and HPNQ1671_RS03690

66. 10-methyl-3-oxo-undecanoyl-ACPNADP+ oxidoreductase, EC 1.1.1.100
   10-methyl-3-oxo-undecanoyl-ACP + proton + Nicotinamide adenine dinucleotide phosphate - reduced <-> 10-methyl-3-hydroxy-undecanoyl-ACP + Nicotinamide adenine dinucleotide phosphate  (cytoplasm)
   Genes: HPNQ1671_RS03145 or HPNQ1671_RS03700

67. beta-ketoacyl-ACP synthase, EC 2.3.1.41
   Acetyl-ACP + proton + Malonyl-[acyl-carrier protein] -> acyl carrier protein + Acetoacetyl-ACP + Carbon dioxide  (cytoplasm)
   Genes: HPNQ1671_RS07545 and HPNQ1671_RS03690

68. 3-oxoacyl-[acyl-carrier-protein] reductase (n-C4:0), EC 1.1.1.100
   Acetoacetyl-ACP + proton + Nicotinamide adenine dinucleotide phosphate - reduced <-> (3R)-3-Hydroxyacyl-[acyl-carrier protein] + Nicotinamide adenine dinucleotide phosphate  (cytoplasm)
   Genes: HPNQ1671_RS03700 or HPNQ1671_RS03145 or WP_001160858.1

69. 3-hydroxyacyl-[acyl-carrier-protein] dehydratase (n-C4:0), EC 4.2.1.59
   (3R)-3-Hydroxyacyl-[acyl-carrier protein] -> But-2-enoyl-[acyl-carrier protein] + Water  (cytoplasm)

70. enoyl-[acyl-carrier-protein] reductase (NADH) (n-C4:0), EC 1.3.1.9
   But-2-enoyl-[acyl-carrier protein] + proton + Nicotinamide adenine dinucleotide - reduced -> Butyryl-ACP (n-C4:0ACP) + Nicotinamide adenine dinucleotide  (cytoplasm)
   Genes: HPNQ1671_RS07580

71. 3-oxoacyl-[acyl-carrier-protein] synthase (n-C6:0), EC 2.3.1.41
   Butyryl-ACP (n-C4:0ACP) + proton + Malonyl-[acyl-carrier protein] -> 3-Oxohexanoyl-[acyl-carrier protein] + acyl carrier protein + Carbon dioxide  (cytoplasm)
   Genes: HPNQ1671_RS07545 and HPNQ1671_RS03690

72. 3-oxoacyl-[acyl-carrier-protein] reductase (n-C6:0), EC 1.1.1.100
   3-Oxohexanoyl-[acyl-carrier protein] + proton + Nicotinamide adenine dinucleotide phosphate - reduced <-> (R)-3-Hydroxyhexanoyl-[acyl-carrier protein] + Nicotinamide adenine dinucleotide phosphate  (cytoplasm)
   Genes: HPNQ1671_RS03145 or HPNQ1671_RS03700 or WP_001160858.1

73. 3-hydroxyacyl-[acyl-carrier-protein] dehydratase (n-C6:0), EC 4.2.1.59
   (R)-3-Hydroxyhexanoyl-[acyl-carrier protein] -> Water + trans-Hex-2-enoyl-[acyl-carrier protein]  (cytoplasm)

74. enoyl-[acyl-carrier-protein] reductase (NADH) (n-C6:0), EC 1.3.1.9
   proton + Nicotinamide adenine dinucleotide - reduced + trans-Hex-2-enoyl-[acyl-carrier protein] -> Hexanoyl-ACP (n-C6:0ACP) + Nicotinamide adenine dinucleotide  (cytoplasm)
   Genes: HPNQ1671_RS07580

75. 3-oxoacyl-[acyl-carrier-protein] synthase (n-C8:0), EC 2.3.1.41
   proton + Hexanoyl-ACP (n-C6:0ACP) + Malonyl-[acyl-carrier protein] -> 3-Oxooctanoyl-[acyl-carrier protein] + acyl carrier protein + Carbon dioxide  (cytoplasm)
   Genes: HPNQ1671_RS07545 and HPNQ1671_RS03690

76. 3-oxoacyl-[acyl-carrier-protein] reductase (n-C8:0), EC 1.1.1.100
   3-Oxooctanoyl-[acyl-carrier protein] + proton + Nicotinamide adenine dinucleotide phosphate - reduced <-> (R)-3-Hydroxyoctanoyl-[acyl-carrier protein] + Nicotinamide adenine dinucleotide phosphate  (cytoplasm)
   Genes: HPNQ1671_RS03145 or HPNQ1671_RS03700 or WP_001160858.1

77. 3-hydroxyacyl-[acyl-carrier-protein] dehydratase (n-C8:0), EC 4.2.1.59
   (R)-3-Hydroxyoctanoyl-[acyl-carrier protein] -> Water + trans-Oct-2-enoyl-[acyl-carrier protein]  (cytoplasm)

78. enoyl-[acyl-carrier-protein] reductase (NADH) (n-C8:0), EC 1.3.1.9
   proton + Nicotinamide adenine dinucleotide - reduced + trans-Oct-2-enoyl-[acyl-carrier protein] -> Nicotinamide adenine dinucleotide + Octanoyl-ACP (n-C8:0ACP)  (cytoplasm)
   Genes: HPNQ1671_RS07580

79. 3-oxoacyl-[acyl-carrier-protein] synthase (n-C10:0), EC 2.3.1.41
   proton + Malonyl-[acyl-carrier protein] + Octanoyl-ACP (n-C8:0ACP) -> 3-Oxodecanoyl-[acyl-carrier protein] + acyl carrier protein + Carbon dioxide  (cytoplasm)
   Genes: HPNQ1671_RS03690 and HPNQ1671_RS07545

80. 3-oxoacyl-[acyl-carrier-protein] reductase (n-C10:0), EC 1.1.1.100
   3-Oxodecanoyl-[acyl-carrier protein] + proton + Nicotinamide adenine dinucleotide phosphate - reduced <-> (R)-3-Hydroxydecanoyl-[acyl-carrier protein] + Nicotinamide adenine dinucleotide phosphate  (cytoplasm)
   Genes: HPNQ1671_RS03700 or HPNQ1671_RS03145 or WP_001160858.1

81. 3-hydroxyacyl-[acyl-carrier-protein] dehydratase (n-C10:0), EC 4.2.1.59
   (R)-3-Hydroxydecanoyl-[acyl-carrier protein] -> Water + trans-Dec-2-enoyl-[acyl-carrier protein]  (cytoplasm)

82. enoyl-[acyl-carrier-protein] reductase (NADH) (n-C10:0), EC 1.3.1.9
   proton + Nicotinamide adenine dinucleotide - reduced + trans-Dec-2-enoyl-[acyl-carrier protein] -> Decanoyl-ACP (n-C10:0ACP) + Nicotinamide adenine dinucleotide  (cytoplasm)
   Genes: HPNQ1671_RS07580

83. 3-oxoacyl-[acyl-carrier-protein] synthase (n-C12:0), EC 2.3.1.41
   Decanoyl-ACP (n-C10:0ACP) + proton + Malonyl-[acyl-carrier protein] -> 3-Oxododecanoyl-[acyl-carrier protein] + acyl carrier protein + Carbon dioxide  (cytoplasm)
   Genes: HPNQ1671_RS07545 and HPNQ1671_RS03690

84. 3-oxoacyl-[acyl-carrier-protein] reductase (n-C12:0), EC 1.1.1.100
   3-Oxododecanoyl-[acyl-carrier protein] + proton + Nicotinamide adenine dinucleotide phosphate - reduced <-> (R)-3-Hydroxydodecanoyl-[acyl-carrier protein] + Nicotinamide adenine dinucleotide phosphate  (cytoplasm)
   Genes: HPNQ1671_RS03145 or HPNQ1671_RS03700 or WP_001160858.1

85. 3-hydroxyacyl-[acyl-carrier-protein] dehydratase (n-C12:0), EC 4.2.1.59
   (R)-3-Hydroxydodecanoyl-[acyl-carrier protein] -> Water + trans-Dodec-2-enoyl-[acyl-carrier protein]  (cytoplasm)

86. enoyl-[acyl-carrier-protein] reductase (NADH) (n-C12:0), EC 1.3.1.9
   proton + Nicotinamide adenine dinucleotide - reduced + trans-Dodec-2-enoyl-[acyl-carrier protein] -> Dodecanoyl-ACP (n-C12:0ACP) + Nicotinamide adenine dinucleotide  (cytoplasm)
   Genes: HPNQ1671_RS07580

87. 3-oxoacyl-[acyl-carrier-protein] synthase (n-C14:0), EC 2.3.1.41
   Dodecanoyl-ACP (n-C12:0ACP) + proton + Malonyl-[acyl-carrier protein] -> 3-Oxotetradecanoyl-[acyl-carrier protein] + acyl carrier protein + Carbon dioxide  (cytoplasm)
   Genes: HPNQ1671_RS07545 and HPNQ1671_RS03690

88. 3-oxoacyl-[acyl-carrier-protein] reductase (n-C14:0), EC 1.1.1.100
   3-Oxotetradecanoyl-[acyl-carrier protein] + proton + Nicotinamide adenine dinucleotide phosphate - reduced <-> (R)-3-Hydroxytetradecanoyl-[acyl-carrier protein] + Nicotinamide adenine dinucleotide phosphate  (cytoplasm)
   Genes: HPNQ1671_RS03700 or HPNQ1671_RS03145 or WP_001160858.1

89. 3-hydroxyacyl-[acyl-carrier-protein] dehydratase (n-C14:0), EC 4.2.1.59
   (R)-3-Hydroxytetradecanoyl-[acyl-carrier protein] -> Water + trans-Tetradec-2-enoyl-[acyl-carrier protein]  (cytoplasm)

90. enoyl-[acyl-carrier-protein] reductase (NADH) (n-C14:0), EC 1.3.1.9
   proton + Nicotinamide adenine dinucleotide - reduced + trans-Tetradec-2-enoyl-[acyl-carrier protein] -> Myristoyl-ACP (n-C14:0ACP) + Nicotinamide adenine dinucleotide  (cytoplasm)
   Genes: HPNQ1671_RS07580

91. 3-oxoacyl-[acyl-carrier-protein] synthase (n-C16:0), EC 2.3.1.41
   proton + Malonyl-[acyl-carrier protein] + Myristoyl-ACP (n-C14:0ACP) -> 3-Oxohexadecanoyl-[acyl-carrier protein] + acyl carrier protein + Carbon dioxide  (cytoplasm)
   Genes: HPNQ1671_RS03690 and HPNQ1671_RS07545

92. 3-oxoacyl-[acyl-carrier-protein] reductase (n-C16:0), EC 1.1.1.100
   3-Oxohexadecanoyl-[acyl-carrier protein] + proton + Nicotinamide adenine dinucleotide phosphate - reduced <-> R-3-hydroxypalmitoyl-[acyl-carrier protein] + Nicotinamide adenine dinucleotide phosphate  (cytoplasm)
   Genes: HPNQ1671_RS03145 or HPNQ1671_RS03700 or WP_001160858.1

93. 3-hydroxyacyl-[acyl-carrier-protein] dehydratase (n-C16:0), EC 4.2.1.59
   R-3-hydroxypalmitoyl-[acyl-carrier protein] -> Water + trans-Hexadec-2-enoyl-[acyl-carrier protein]  (cytoplasm)

94. enoyl-[acyl-carrier-protein] reductase (NADH) (n-C16:0), EC 1.3.1.9
   proton + Nicotinamide adenine dinucleotide - reduced + trans-Hexadec-2-enoyl-[acyl-carrier protein] -> Nicotinamide adenine dinucleotide + Palmitoyl-ACP (n-C16:0ACP)  (cytoplasm)
   Genes: HPNQ1671_RS07580

95. 3-oxoacyl-[acyl-carrier-protein] synthase (n-C18:0), EC 2.3.1.41
   proton + Malonyl-[acyl-carrier protein] + Palmitoyl-ACP (n-C16:0ACP) -> 3-Oxooctadecanoyl-[acyl-carrier protein] + acyl carrier protein + Carbon dioxide  (cytoplasm)
   Genes: HPNQ1671_RS07545 and HPNQ1671_RS03690

96. 3-oxoacyl-[acyl-carrier-protein] reductase (n-C18:0), EC 1.1.1.100
   3-Oxooctadecanoyl-[acyl-carrier protein] + proton + Nicotinamide adenine dinucleotide phosphate - reduced <-> (R)-3-Hydroxyoctadecanoyl-[acyl-carrier protein] + Nicotinamide adenine dinucleotide phosphate  (cytoplasm)
   Genes: HPNQ1671_RS03700 or HPNQ1671_RS03145

97. 3-hydroxyacyl-[acyl-carrier-protein] dehydratase (n-C18:0), EC 4.2.1.59
   (R)-3-Hydroxyoctadecanoyl-[acyl-carrier protein] -> Water + trans-octadec-2-enoyl-[acyl-carrier protein]  (cytoplasm)

98. enoyl-[acyl-carrier-protein] reductase (NADH) (n-C18:0), EC 1.3.1.9
   proton + Nicotinamide adenine dinucleotide - reduced + trans-octadec-2-enoyl-[acyl-carrier protein] -> Nicotinamide adenine dinucleotide + Octadecanoyl-ACP (n-C18:0ACP)  (cytoplasm)
   Genes: HPNQ1671_RS07580

99. Fatty Acid Synthase Polyunsaturated Fatty Acid Biosynthesis, EC 2.3.1.85
   3-Oxostearoyl-ACP + proton + Nicotinamide adenine dinucleotide phosphate - reduced -> 3-Hydroxystearoyl-ACP + Nicotinamide adenine dinucleotide phosphate  (cytoplasm)
   Genes: WP_001160858.1